De Novo Triacylglycerol Biosynthesis TG(18:1(11Z)/18:0/18:2(9Z,12Z)) (PW133471)

Organism: Mus musculus
Category: Metabolic
Propagated by homology from PW016935

Summary:
A triglyceride (TG, triacylglycerol, TAG, or triacylglyceride) is an ester derived from glycerol and three fatty acids. Triglycerides are the main constituents of body fat in humans and other animals, as well as vegetable fat. They are also present in the blood to enable the bidirectional transference of adipose fat and blood glucose from the liver, and are a major component of human skin oils. (Wikipedia) De novo biosynthesis of triglycerides is also known as the phosphatidic acid pathway, and it is mainly associated with the liver and adipose tissue. All membrane-localized enzymes are coloured dark green in the image. First, dihydroxyacetone phosphate (or glycerone phosphate) from glycolysis is used by the cytosolic enzyme glycerol-3-phosphate dehydrogenase [NAD(+)] to synthesize sn-glycerol 3-phosphate. Second, the mitochondrial outer membrane enzyme glycerol-3-phosphate acyltransferase esterifies an acyl-group to the sn-1 position of sn-glycerol 3-phosphate to form 1-acyl-sn-glycerol 3-phosphate (lysophosphatidic acid or LPA). The next three steps are localized to the endoplasmic reticulum membrane. The enzyme 1-acyl-sn-glycerol-3-phosphate acyltransferase converts LPA into phosphatidic acid (1,2-diacyl-sn-glycerol 3-phosphate) by esterifying an acyl-group to the sn-2 position of the glycerol backbone. Next, magnesium-dependent phosphatidate phosphatase catalyzes the conversion of phosphatidic acid into diacylglycerol. Last, the enzyme diacylglycerol O-acyltransferase synthesizes triacylglycerol from diacylglycerol and a fatty acyl-CoA.

Reactions among these elements:
1. Dihydroxyacetone phosphate + NADH => Glycerol 3-phosphate + NAD; enzyme: Glycerol-3-phosphate dehydrogenase [NAD(+)], cytoplasmic (Gpd1)
2. cis-Vaccenoyl-CoA + Glycerol 3-phosphate => Coenzyme A + LysoPA(18:1(11Z)/0:0); enzyme: Glycerol-3-phosphate acyltransferase (Gpam), glycerol-3-phosphate acyltransferase
3. LysoPA(18:1(11Z)/0:0) + Stearoyl-CoA => Coenzyme A + PA(18:1(11Z)/18:0); enzyme: 1-Acyl-sn-glycerol-3-phosphate acyltransferase
4. PA(18:1(11Z)/18:0) + Water => DG(18:1(11Z)/18:0/0:0) + Phosphate; enzyme: Phosphatidate phosphatase
5. DG(18:1(11Z)/18:0/0:0) + Linoleoyl-CoA => TG(18:1(11Z)/18:0/18:2(9Z,12Z))[iso6] + Coenzyme A; enzyme: Diacylglycerol O-acyltransferase

Proteins:
Glycerol-3-phosphate dehydrogenase [NAD(+)], cytoplasmic (Gpd1, P13707)

Metabolites:
cis-Vaccenoyl-CoA; Coenzyme A; DG(18:1(11Z)/18:0/0:0); Dihydroxyacetone phosphate; Glycerol 3-phosphate; Hydrogen Ion; Linoleoyl-CoA; LysoPA(18:1(11Z)/0:0); NAD; NADH; PA(18:1(11Z)/18:0); Phosphate; Stearoyl-CoA; TG(18:1(11Z)/18:0/18:2(9Z,12Z))[iso6]; Water